# Cardiolipin Biosynthesis CL(i-12:0/22:0/22:0/22:0) (SMP0253315)

Organism: Homo sapiens
Category: Metabolite Pathway / Metabolic

## Description
Cardiolipin (CL) is an important component of the inner mitochondrial membrane where it constitutes about 20% of the total lipid composition. It is essential for the optimal function of numerous enzymes that are involved in mitochondrial energy metabolism (Wikipedia). Cardiolipin biosynthesis occurs mainly in the mitochondria, but there also exists an alternative synthesis route for CDP-diacylglycerol that takes place in the endoplasmic reticulum. This second route may supplement this pathway. All membrane-localized enzymes are coloured dark green in the image. First, dihydroxyacetone phosphate (or glycerone phosphate) from glycolysis is used by the cytosolic enzyme glycerol-3-phosphate dehydrogenase [NAD(+)] to synthesize sn-glycerol 3-phosphate. Second, the mitochondrial outer membrane enzyme glycerol-3-phosphate acyltransferase esterifies an acyl-group to the sn-1 position of sn-glycerol 3-phosphate to form 1-acyl-sn-glycerol 3-phosphate (lysophosphatidic acid or LPA). Third, the enzyme 1-acyl-sn-glycerol-3-phosphate acyltransferase converts LPA into phosphatidic acid (PA or 1,2-diacyl-sn-glycerol 3-phosphate) by esterifying an acyl-group to the sn-2 position of the glycerol backbone. PA is then transferred to the inner mitochondrial membrane to continue cardiolipin synthesis. Fourth, magnesium-dependent phosphatidate cytidylyltransferase catalyzes the conversion of PA into CDP-diacylglycerol. Fifth, CDP-diacylglycerol--glycerol-3-phosphate 3-phosphatidyltransferase synthesizes phosphatidylglycerophosphate (PGP). Sixth, phosphatidylglycerophosphatase and protein-tyrosine phosphatase dephosphorylates PGP to form phosphatidylglycerol (PG). Last, cardiolipin synthase catalyzes the synthesis of cardiolipin by transferring a phosphatidyl group from a second CDP-diacylglycerol to PG. It requires a divalent metal cation cofactor.

## Reactions among these elements
1. Dihydroxyacetone phosphate + NADH => Glycerol 3-phosphate + NAD; catalysed by Glycerol-3-phosphate dehydrogenase [NAD(+)], cytoplasmic (GPD1)
2. Isododecanoyl-CoA + Glycerol 3-phosphate => Coenzyme A + LysoPA(i-12:0/0:0); catalysed by Glycerol-3-phosphate acyltransferase (GPAM)

## Proteins
Glycerol-3-phosphate dehydrogenase [NAD(+)], cytoplasmic (GPD1, P21695); 1-Acyl-sn-glycerol-3-phosphate acyltransferase epsilon (AGPAT5, Q9NUQ2); Phosphatidate cytidylyltransferase 2 (CDS2, O95674); CDP-diacylglycerol--glycerol-3-phosphate 3-phosphatidyltransferase, mitochondrial (PGS1, Q32NB8); Phosphatidylglycerophosphatase and protein-tyrosine phosphatase 1 (PTPMT1, Q8WUK0); Cardiolipin synthase (CRLS1, Q9UJA2); Glycerol-3-phosphate acyltransferase

## Genes in the diagram
GPAM

## Metabolites
CDP-DG(22:0/22:0); Coenzyme A; Cytidine monophosphate; Cytidine triphosphate; Dihydroxyacetone phosphate; Docosanoyl-CoA; Glycerol 3-phosphate; Hydrogen Ion; Isododecanoyl-CoA; LysoPA(i-12:0/0:0); NAD; NADH; PG(16:0/16:0); Phosphate; Pyrophosphate; Water

## References
PMID 16678169, PMID 21173190, PMID 22409430, PMID 18238778, PMID 24549054, PMID 7772607, PMID 14702039, PMID 17974005